One subsystem of 1261057.4 (emmamglass/Gardnerella_Pangenome), a genome-scale metabolic model of Gardnerella vaginalis JCP7275: 8 reactions and 6 genes.
The model file names no subsystems; reactions are grouped by the subsystem or pathway that their identifiers have in BiGG, VMH, KEGG or MetaCyc, so a group may be only a fragment of its pathway.
Gene identifiers with a prefix, such as gvh:HMPREF9231_0309, appear to be sequence matches in KEGG and can belong to other species.

1. CoA:apo-[acyl-carrier-protein] pantetheinephosphotransferase, EC 2.7.8.-, 2.7.8.7
   apo-ACP + CoA <=> Adenosine 3-5-bisphosphate + ACP  (cytosol)
   Genes: gvh:HMPREF9231_0309

2. ATP:pantothenate 4'-phosphotransferase, EC 2.7.1.33, 2.7.1.34
   Pantetheine + ATP <=> Phosphopantetheine + ADP + H+  (cytosol)
   Genes: gvh:HMPREF9231_0649

3. Pantetheine-Phosphate Adenylyltransferase, EC 2.7.7.3
   ATP + Phosphopantetheine => PPi + Dephospho-CoA  (cytosol)
   Genes: gvh:HMPREF9231_0402

4. Dephospho-Coa Kinase, EC 2.7.1.24
   Dephospho-CoA + ATP => ADP + CoA + H+  (cytosol)
   Genes: gvh:HMPREF9231_0594

5. ATP:pantothenate 4'-phosphotransferase, EC 2.7.1.33
   PAN + ATP <=> 4-phosphopantothenate + ADP + H+  (cytosol)
   Genes: gvh:HMPREF9231_0649

6. ATP:pantothenate 4'-phosphotransferase, EC 2.7.1.33
   N-Pantothenoylcysteine + ATP <=> (R)-4'-Phosphopantothenoyl-L-cysteine + ADP + H+  (cytosol)
   Genes: gvh:HMPREF9231_0649

7. Acetolactate Synthase, EC 2.2.1.6
   2 Pyruvate + H+ => ALCTT + CO2  (cytosol)
   Genes: gvh:HMPREF9231_0674

8. (R)-Pantoate:NADP+ 2-oxidoreductase, EC 1.1.1.169
   Pantoate + NADP <=> 2-Dehydropantoate + NADPH + H+  (cytosol)
   Genes: gvh:HMPREF9231_0081

Genes: gvh:HMPREF9231_0594, gvh:HMPREF9231_0309, gvh:HMPREF9231_0649, gvh:HMPREF9231_0674, gvh:HMPREF9231_0081, gvh:HMPREF9231_0402

Subsystem: Pantothenate and CoA biosynthesis